A KEGG organism pathway
Organism: Sphingomonas psychrotolerans (Prokaryotes > Bacteria > Alphaproteobacteria > Sphingomonas)
Genes are placed on KEGG's reference pathway by orthology. The organism may not use every step.

Reaction sequence 1 (genes listed for only part of it)
Step 1: p-Xylene => 4-Methylbenzyl alcohol. Reaction R05288. No gene is listed for this step.
Step 2: 4-Methylbenzyl alcohol => p-Tolualdehyde. 4-Methylbenzyl alcohol + NAD+ <=> p-Tolualdehyde + NADH + H+ (R05282, EC 1.1.1.90). Catalysed by aryl-alcohol dehydrogenase: CVN68_02145.
Step 3: p-Tolualdehyde => Toluate. p-Tolualdehyde + NADP+ + H2O <=> Toluate + NADPH + H+ (R05289, EC 1.2.1.28). Catalysed by benzaldehyde dehydrogenase (NAD): CVN68_17215.
Step 4: New starting compound: o-Xylene => 2-Methylbenzyl alcohol. Reaction R05442. No gene is listed for this step.
Step 5: 2-Methylbenzyl alcohol => 2-Methylbenzaldehyde. 2-Methylbenzyl alcohol + NAD+ <=> 2-Methylbenzaldehyde + NADH + H+ (R05348, EC 1.1.1.90). Catalysed by aryl-alcohol dehydrogenase: CVN68_02145.
Step 6: 2-Methylbenzaldehyde => o-Toluate. 2-Methylbenzaldehyde + NADP+ + H2O <=> o-Toluate + NADPH + H+ (R05663, EC 1.2.1.28). Catalysed by benzaldehyde dehydrogenase (NAD): CVN68_17215.
Step 7: New starting compound: m-Xylene => 3-Methylbenzyl alcohol. Reaction R05443. No gene is listed for this step.
Step 8: 3-Methylbenzyl alcohol => 3-Methylbenzaldehyde. 3-Methylbenzyl alcohol + NAD+ <=> 3-Methylbenzaldehyde + NADH + H+ (R05347, EC 1.1.1.90). Catalysed by aryl-alcohol dehydrogenase: CVN68_02145.
Step 9: 3-Methylbenzaldehyde => m-Methylbenzoate. 3-Methylbenzaldehyde + NADP+ + H2O <=> m-Methylbenzoate + NADPH + H+ (R05664, EC 1.2.1.28). Catalysed by benzaldehyde dehydrogenase (NAD): CVN68_17215.

Reaction sequence 2 (genes listed for only part of it)
Step 1: Toluene => Benzyl alcohol. Reaction R02550. No gene is listed for this step.
Step 2: Benzyl alcohol => Benzaldehyde. Benzyl alcohol + NAD+ <=> Benzaldehyde + NADH + H+ (R01763, EC 1.1.1.90). Catalysed by aryl-alcohol dehydrogenase: CVN68_02145.
Step 3: Benzaldehyde => Benzoate. Benzaldehyde + NAD+ + H2O <=> Benzoate + NADH + H+ (R01419, EC 1.2.1.28). Catalysed by benzaldehyde dehydrogenase (NAD): CVN68_17215.

Further reactions
  2-Hydroxy-2,4-pentadienoate => 4-Hydroxy-2-oxopentanoate. 2-Hydroxy-2,4-pentadienoate + H2O <=> 4-Hydroxy-2-oxopentanoate (R02601, EC 4.2.1.80). Catalysed by 2-keto-4-pentenoate hydratase: CVN68_00410.
  trans-Cinnamate => cis-3-(3-Carboxyethenyl)-3,5-cyclohexadiene-1,2-diol. trans-Cinnamate + Oxygen + NADH + H+ <=> cis-3-(3-Carboxyethenyl)-3,5-cyclohexadiene-1,2-diol + NAD+ (R06783, EC 1.14.12.19). Catalysed by 3-phenylpropionate/trans-cinnamate dioxygenase ferredoxin reductase component: CVN68_15630.
  2-Hydroxy-5-carboxymethylmuconate semialdehyde => 5-Carboxymethyl-2-hydroxymuconate. 2-Hydroxy-5-carboxymethylmuconate semialdehyde + NAD+ + H2O <=> 5-Carboxymethyl-2-hydroxymuconate + NADH + H+ (R04418, EC 1.1.1.312). Catalysed by 2-hydroxy-4-carboxymuconate semialdehyde hemiacetal dehydrogenase: CVN68_17235.
  3,4-Dihydroxybenzoate => 3-Carboxy-cis,cis-muconate. 3,4-Dihydroxybenzoate + Oxygen <=> 3-Carboxy-cis,cis-muconate (R01631, EC 1.13.11.3). Catalysed by protocatechuate 3,4-dioxygenase, beta subunit: CVN68_03370.
  4-Hydroxybenzoate => 3,4-Dihydroxybenzoate. 4-Hydroxybenzoate + Oxygen + NADPH + H+ <=> 3,4-Dihydroxybenzoate + NADP+ + H2O (R01298, EC 1.14.13.2). Catalysed by p-hydroxybenzoate 3-monooxygenase: pobA (CVN68_17230).
  3-Hydroxybenzaldehyde => 3-Hydroxybenzoate. 3-Hydroxybenzaldehyde + NAD+ + H2O <=> 3-Hydroxybenzoate + NADH + H+ (R07667, EC 1.2.1.28). Catalysed by benzaldehyde dehydrogenase (NAD): CVN68_17215.
  2-Hydroxy-5-carboxymethylmuconate semialdehyde => 5-Carboxymethyl-2-hydroxymuconate. 2-Hydroxy-5-carboxymethylmuconate semialdehyde + NADP+ + H2O <=> 5-Carboxymethyl-2-hydroxymuconate + NADPH + H+ (R04419, EC 1.1.1.312). Catalysed by 2-hydroxy-4-carboxymuconate semialdehyde hemiacetal dehydrogenase: CVN68_17235.
  epsilon-Caprolactone => 6-Hydroxyhexanoic acid. epsilon-Caprolactone + H2O <=> 6-Hydroxyhexanoic acid (R03751, EC 3.1.1.17, 3.1.1.83). Catalysed by gluconolactonase: CVN68_18590; epsilon-lactone hydrolase: CVN68_02950.
  (4R,7R)-4-Isopropenyl-7-methyl-2-oxo-oxepanone => (3R)-6-Hydroxy-3-isopropenyl-heptanoate. (4R,7R)-4-Isopropenyl-7-methyl-2-oxo-oxepanone + H2O <=> (3R)-6-Hydroxy-3-isopropenyl-heptanoate (R06390, EC 3.1.1.83). Catalysed by epsilon-lactone hydrolase: CVN68_02950.
  Phenylpropanoate => cis-3-(Carboxy-ethyl)-3,5-cyclo-hexadiene-1,2-diol. Phenylpropanoate + Oxygen + NADH + H+ <=> cis-3-(Carboxy-ethyl)-3,5-cyclo-hexadiene-1,2-diol + NAD+ (R06782, EC 1.14.12.19). Catalysed by 3-phenylpropionate/trans-cinnamate dioxygenase ferredoxin reductase component: CVN68_15630.
  1-Hydroxymethylnaphthalene => 1-Naphthaldehyde. 1-Hydroxymethylnaphthalene + NAD+ <=> 1-Naphthaldehyde + NADH + H+ (R06917, EC 1.1.1.1). Catalysed by S-(hydroxymethyl)glutathione dehydrogenase / alcohol dehydrogenase: CVN68_04160, CVN68_15655; alcohol dehydrogenase, propanol-preferring: CVN68_17660.
  (2-Naphthyl)methanol => 2-Naphthaldehyde. (2-Naphthyl)methanol + NAD+ <=> 2-Naphthaldehyde + NADH + H+ (R06927, EC 1.1.1.1). Catalysed by S-(hydroxymethyl)glutathione dehydrogenase / alcohol dehydrogenase: CVN68_04160, CVN68_15655; alcohol dehydrogenase, propanol-preferring: CVN68_17660.

The pathway described above: Degradation of aromatic compounds - Sphingomonas psychrotolerans
KEGG pathway sphc01220
Class: Pathway map

Microorganisms are known to be capable of degrading diverse chemical substances including man-made chemicals in the environment that are mostly aromatic compounds. This diagram illustrates combination patterns of reaction modules for biodegradation of aromatic compounds, consisting of three main types of ring dihydroxylation modules, followed by meta- or ortho-cleavage modules, together with an optional preprocessing module for converting methyl group to carboxyl group on the aromatic ring.
